Polyketide sugar unit biosynthesis - Dehalobacter sp. CP
KEGG pathway deha00523
Organism: Dehalobacter sp. CP (Prokaryotes > Bacteria > Clostridia > Dehalobacter)
The steps and any description are KEGG's general ones. This genome's genes are matched to them by orthology.
Only part of this genome's gene assignments is listed here.
Class: Metabolism > Metabolism of terpenoids and polyketides

Reactions
  dTDP-glucose => dTDP-4-oxo-6-deoxy-D-glucose. dTDP-glucose <=> dTDP-4-oxo-6-deoxy-D-glucose + H2O (R06513, EC 4.2.1.46). Catalysed by dTDP-glucose 4,6-dehydratase: rfbB (AAH944_03485).
